TCA Cycle (SMP0518889)

Organism: Campylobacter hyointestinalis subsp. hyointestinalis LMG 9260
Category: Metabolite Pathway / Metabolic
Propagated by homology from SMP0000802

Summary
The citric acid cycle (also named tricarboxylic acid (TCA) cycle or the Krebs cycle), is a collection of 9 enzyme-catalyzed chemical reactions that occur in all living cells undergoing aerobic respiration. The citric acid cycle itself was officially identified in 1937 by Hans Adolf Krebs, who received the Nobel Prize for this discovery in 1953. In eukaryotes, the citric acid cycle occurs in the mitochondria. In prokaryotes, the TCA cycle occurs in the cytoplasm. The TCA cycle starts with acetyl-CoA, which is the “fuel†for the entire cycle. This important molecule comes from the breakdown of glycogen (a stored form of glucose), fats, and many amino acids. At beginning, acetyl-CoA first transfers its 2-carbon acetyl group to the 4-carbon acceptor compound called oxaloacetate to form the 6-carbon compound (citrate) for which the cycle is named. The resulting citrate will have numbers of chemical transformations, whereby it loses one carboxyl group (leading to the 5-carbon compound called alpha-ketoglutarate) and then a second carboxyl group (leading to the 4-carbon compound called succinate). Succinate molecule is further oxidized to fumarate, then malate and finally oxaloacetate. The regeneration of the 4-carbon oxaloacetate, allows the TCA cycle to continue. Oxidation step generates energy that is transferring energy-rich electrons for NAD+ to form NADH in TCA cycle. Each acetyl group will generate 3 NADH in TCA cycle.